Thiamine metabolism in Simonsiella muelleri ATCC 29453
Subsystem of 641147.8 (emmamglass/ProbioticsAndWomensHealth), a genome-scale metabolic model of Simonsiella muelleri ATCC 29453. It holds 4 reactions and 5 genes.
The model file names no subsystems; reactions are grouped by the subsystem or pathway that their identifiers have in BiGG, VMH, KEGG or MetaCyc, so a group may be only a fragment of its pathway.
Gene identifiers with a prefix, such as smur:BWP33_02500, appear to be sequence matches in KEGG and can belong to other species.

- Pyruvate + H+ + Glyceraldehyde3-phosphate -> CO2 + 1-deoxy-D-xylulose5-phosphate in the cytosol. 1-Deoxy-D-Xylulose-5-Phosphate Synthase (EC 2.2.1.7), encoded by smur:BWP33_02500.
- Thiamine phosphate + H2O -> Thiamin + Phosphate + H+ in the cytosol. Rxnqt-4191.D (EC 3.1.3.-, 3.1.3.100, 3.1.3.2), encoded by llm:llmg_1854 or psuu:Psuf_007680 or smur:BWP33_09730.
- ATP + Thiamin <-> AMP + TPP + H+ in the cytosol. Thiamine Pyrophosphokinase (EC 2.7.6.2), encoded by smur:BWP33_10140.
- H2O + TPP <-> Phosphate + H+ + Thiamine phosphate in the cytosol. Thiamin Diphosphate Phosphohydrolase (EC 3.6.1.15), encoded by psuu:Psuf_007680 or smur:BWP33_09730.

Genes: llm:llmg_1854, psuu:Psuf_007680, smur:BWP33_09730, smur:BWP33_02500, smur:BWP33_10140